One subsystem of bin8.mdl (vicru93/Community-scale-metabolic-modelling-in-AD), a genome-scale metabolic model of an organism or community that the file does not name: 6 reactions and 15 genes.
The model file names no subsystems; reactions are grouped by the subsystem or pathway that their identifiers have in BiGG, VMH, KEGG or MetaCyc, so a group may be only a fragment of its pathway.

- Malonyl-acyl-carrierprotein- + Malonyl-acp-methyl-ester ⇌ CO2 + ACP + 3-Ketoglutaryl-ACP-methyl-ester in the cytosol. 3-oxo-glutaryl-[acp] methyl ester synthase, encoded by bin8.fa_assembly.RAST.CDS.1328 and bin8.fa_assembly.RAST.CDS.2157 and bin8.fa_assembly.RAST.CDS.1667_mRNA and bin8.fa_assembly.RAST.CDS.1115 and bin8.fa_assembly.RAST.CDS.1667 and bin8.fa_assembly.RAST.CDS.1115_mRNA and bin8.fa_assembly.RAST.CDS.2157_mRNA and bin8.fa_assembly.RAST.CDS.1328_mRNA.
- NADPH + H+ + 3-Ketoglutaryl-ACP-methyl-ester ⇌ NADP + 3-Hydroxyglutaryl-ACP-methyl-ester in the cytosol. 3-oxo-glutaryl-[acp] methyl ester reductase (EC 1.1.1.100), encoded by bin8.fa_assembly.RAST.CDS.2158 and bin8.fa_assembly.RAST.CDS.1327.
- 3-Hydroxyglutaryl-ACP-methyl-ester → H2O + Enoylglutaryl-ACP-methyl-esters in the cytosol. RXN-11477 (EC 4.2.1.59), encoded by bin8.fa_assembly.RAST.CDS.1116_mRNA and bin8.fa_assembly.RAST.CDS.1116.
- NADPH + H+ + 3-Ketopimeloyl-ACP-methyl-esters ⇌ NADP + 3-hydroxypimeloyl-ACP-methyl-esters in the cytosol. 3-oxo-pimeloyl-[acp] methyl ester reductase (EC 1.1.1.100), encoded by (bin8.fa_assembly.RAST.CDS.313 and bin8.fa_assembly.RAST.CDS.313_mRNA) or (bin8.fa_assembly.RAST.CDS.2158 and bin8.fa_assembly.RAST.CDS.1327).
- 3-hydroxypimeloyl-ACP-methyl-esters → H2O + Enoylpimeloyl-ACP-methyl-esters in the cytosol. RXN-11481 (EC 4.2.1.59), encoded by bin8.fa_assembly.RAST.CDS.1116_mRNA and bin8.fa_assembly.RAST.CDS.1116.
- NADPH + H+ + Enoylpimeloyl-ACP-methyl-esters ⇌ NADP + O-[S-(6-methoxycarbonylhexanoyl)pantetheine-4'-phosphoryl]-L-serine(1-) residue in the cytosol. RXN-11482 (EC 1.3.1.10), encoded by bin8.fa_assembly.RAST.CDS.988.

Subsystem: biotin biosynthesis I